SRR9222442.asm1 (Gibbons-Lab/2021_microbiome_course_data): Transport, Outer Membrane Porin (part 2 of 2)
Organism: an organism or community that the file does not name
266 reactions and 7 genes.
The model file names no subsystems; reactions are grouped by the subsystem or pathway that their identifiers have in BiGG, VMH, KEGG or MetaCyc, so a group may be only a fragment of its pathway.

133. Glycerol-3-phosphate transport via diffusion (extracellular to periplasm) (GLYC3Ptex)
   Glycerol 3-phosphate [extracellular space] <-> Glycerol 3-phosphate [periplasm]
   Genes: k141_681_353
   Rhea 34967, 34968; MetaNetX MNXR100308

134. D-glycerate transport via diffusion (extracellular to periplasm) (GLYCAtex)
   (R)-Glycerate [extracellular space] <-> (R)-Glycerate [periplasm]
   Genes: k141_681_353
   MetaNetX MNXR100323

135. Glycolate transport via diffusion (extracellular to periplasm) (GLYCLTtex)
   Glycolate [extracellular space] <-> Glycolate [periplasm]
   Genes: k141_681_353
   Rhea 29447, 29448; MetaNetX MNXR100333

136. Glycerol transport via diffusion (extracellular to periplasm) (GLYCtex)
   Glycerol [extracellular space] <-> Glycerol [periplasm]
   Genes: k141_681_336 or k141_681_353
   Rhea 29675, 29676; MetaNetX MNXR100343

137. Glycine transport via diffusion (extracellular to periplasm) (GLYtex)
   Glycine [extracellular space] <-> Glycine [periplasm]
   Genes: k141_681_353
   MetaNetX MNXR100371

138. GMP transport via diffusion (extracellular to periplasm) (GMPtex)
   GMP [extracellular space] <-> GMP [periplasm]
   Genes: k141_681_353
   MetaNetX MNXR100386

139. Guanosine transport via diffusion (extracellular to periplasm) (GSNtex)
   Guanosine [extracellular space] <-> Guanosine [periplasm]
   Genes: k141_681_353
   MetaNetX MNXR100433

140. Glutathione transport via diffusion (extracellular to periplasm) (GTHRDtex)
   Reduced glutathione [extracellular space] <-> Reduced glutathione [periplasm]
   Genes: k141_681_353
   MetaNetX MNXR100449

141. GTP transport via diffusion (extracellular to periplasm) (GTPtex)
   GTP [extracellular space] <-> GTP [periplasm]
   Genes: k141_681_353
   MetaNetX MNXR100462

142. Hydrogen peroxide transport via diffusion (external) (H2O2tex)
   Hydrogen peroxide [extracellular space] <-> Hydrogen peroxide [periplasm]
   Genes: k141_681_353 (can also be spontaneous)
   MetaNetX MNXR98640

143. H2O transport via diffusion (extracellular to periplasm) (H2Otex)
   H2O [extracellular space] <-> H2O [periplasm]
   Genes: k141_681_336 or k141_681_353 (can also be spontaneous)
   Rhea 29667, 29668; MetaNetX MNXR98641

144. H2s transport via diffusion (extracellular to periplasm) (H2Stex)
   Hydrogen sulfide [extracellular space] <-> Hydrogen sulfide [periplasm]
   Genes: k141_681_353
   MetaNetX MNXR100494

145. Hydrogen transport via diffusion (extracellular to periplasm) (H2tex)
   Hydrogen [extracellular space] <-> Hydrogen [periplasm]
   Genes: k141_208_32 or k141_681_336 or k141_681_353
   MetaNetX MNXR100495

146. 3-hydroxycinnamic acid transport via diffusion (extracellular to periplasm) (HCINNMtex)
   3-hydroxycinnamic acid [extracellular space] <-> 3-hydroxycinnamic acid [periplasm]
   Genes: k141_681_353
   MetaNetX MNXR100571

147. Mercury (Hg+2) transport via diffusion (extracellular to periplasm) (HG2tex)
   Mercury charged 2 [extracellular space] <-> Mercury charged 2 [periplasm]
   Genes: k141_681_353
   Rhea 32815, 32816; MetaNetX MNXR100625

148. L-histidine transport via diffusion (extracellular to periplasm) (HIStex)
   L-Histidine [extracellular space] <-> L-Histidine [periplasm]
   Genes: k141_681_353
   MetaNetX MNXR100649

149. L-homoserine transport via diffusion (extracellular to periplasm) (HOMtex)
   L-Homoserine [extracellular space] <-> L-Homoserine [periplasm]
   Genes: k141_681_353
   MetaNetX MNXR100678

150. 3-(3-hydroxyphenyl)propionate transport via diffusion (extracellular to periplasm) (HPPPNtex)
   3-(3-hydroxy-phenyl)propionate [extracellular space] <-> 3-(3-hydroxy-phenyl)propionate [periplasm]
   Genes: k141_681_353
   MetaNetX MNXR100697

151. Hexanoate transport via diffusion (extracellular to periplasm) (HXAtex)
   Hexanoate (n-C6:0) [extracellular space] <-> Hexanoate (n-C6:0) [periplasm]
   Genes: k141_681_353
   MetaNetX MNXR100750

152. Hypoxanthine transport via diffusion (extracellular to periplasm) (HYXNtex)
   Hypoxanthine [extracellular space] <-> Hypoxanthine [periplasm]
   Genes: k141_681_336 or k141_681_353
   MetaNetX MNXR100749

153. Proton transport via diffusion (extracellular to periplasm) (Htex)
   H+ [extracellular space] <-> H+ [periplasm]
   Genes: k141_681_336 or k141_681_353
   Rhea 34979, 34980; MetaNetX MNXR100765

154. Citrate transport via diffusion extracellular to periplasm (ICITtex)
   Isocitrate [extracellular space] <-> Isocitrate [periplasm]
   Genes: k141_681_353
   MetaNetX MNXR100788

155. L-idonate transport via diffusion (extracellular to periplasm) (IDONtex)
   L-Idonate [extracellular space] <-> L-Idonate [periplasm]
   Genes: k141_681_353
   MetaNetX MNXR100804

156. L-isoleucine transport via diffusion (extracellular to periplasm) (ILEtex)
   L-Isoleucine [extracellular space] <-> L-Isoleucine [periplasm]
   Genes: k141_681_336 or k141_681_353
   MetaNetX MNXR100824

157. IMP transport via diffusion (extracellular to periplasm) (IMPtex)
   IMP [extracellular space] <-> IMP [periplasm]
   Genes: k141_681_353
   MetaNetX MNXR100831

158. Indole transport via diffusion (extracellular to periplasm) (INDOLEtex)
   Indole [extracellular space] <-> Indole [periplasm]
   Genes: k141_681_353
   MetaNetX MNXR100836

159. Inositol transport via diffusion (extracellular to periplasm) (INSTtex)
   Myo-Inositol [extracellular space] <-> Myo-Inositol [periplasm]
   Genes: k141_681_353
   Rhea 32867, 32868; MetaNetX MNXR100848

160. Isethionate transport via diffusion (extracellular to periplasm) (ISETACtex)
   Isethionic acid [extracellular space] <-> Isethionic acid [periplasm]
   Genes: k141_681_336 or k141_681_353
   MetaNetX MNXR100881

161. Potassium transport via diffusion (extracellular to periplasm) (Ktex)
   Potassium [extracellular space] <-> Potassium [periplasm]
   Genes: k141_681_336 or k141_681_353
   Rhea 29463, 29464; MetaNetX MNXR100950

162. L-alanyl-D-glutamate transport via diffusion (extracellular to periplasm) (LALADGLUtex)
   L-alanine-D-glutamate [extracellular space] <-> L-alanine-D-glutamate [periplasm]
   Genes: k141_681_353
   Rhea 35127, 35128; MetaNetX MNXR101003

163. L-alanyl-L-glutamate transport via diffusion (extracellular to periplasm) (LALALGLUtex)
   L-alanine-L-glutamate [extracellular space] <-> L-alanine-L-glutamate [periplasm]
   Genes: k141_681_353
   Rhea 35135, 35136; MetaNetX MNXR101005

164. Lactose transport via diffusion (extracellular to periplasm) (LCTStex)
   Lactose [extracellular space] <-> Lactose [periplasm]
   Genes: k141_681_353
   MetaNetX MNXR101027

165. L-leucine transport via diffusion (extracellular to periplasm) (LEUtex)
   L-Leucine [extracellular space] <-> L-Leucine [periplasm]
   Genes: k141_681_336 or k141_681_353
   MetaNetX MNXR101057

166. L-lysine transport via diffusion (extracellular to periplasm) (LYStex)
   L-Lysine [extracellular space] <-> L-Lysine [periplasm]
   Genes: k141_681_336 or k141_681_353
   MetaNetX MNXR101269

167. L-lactate transport via diffusion (extracellular to periplasm) (L_LACtex)
   L-Lactate [extracellular space] <-> L-Lactate [periplasm]
   Genes: k141_681_353
   Rhea 34987, 34988; MetaNetX MNXR100999

168. D-Malate transport via diffusion (extracellular to periplasm) (MALDtex)
   D-Malate [extracellular space] <-> D-Malate [periplasm]
   Genes: k141_681_353
   MetaNetX MNXR101341

169. Malate transport via diffusion (extracellular to periplasm) (MALtex)
   L-Malate [extracellular space] <-> L-Malate [periplasm]
   Genes: k141_681_353
   MetaNetX MNXR101367

170. Mannose 6-phosphate transport via diffusion (extracellular to periplasm) (MAN6Ptex)
   D-Mannose 6-phosphate [extracellular space] <-> D-Mannose 6-phosphate [periplasm]
   Genes: k141_681_353
   MetaNetX MNXR101385

171. 2-O-alpha-mannosyl-D-glycerate transport via diffusion (extracellular to periplasm) (MANGLYCtex)
   2(alpha-D-Mannosyl)-D-glycerate [extracellular space] <-> 2(alpha-D-Mannosyl)-D-glycerate [periplasm]
   Genes: k141_681_353
   MetaNetX MNXR101395

172. D-mannose transport via diffusion (extracellular to periplasm) (MANtex)
   D-Mannose [extracellular space] <-> D-Mannose [periplasm]
   Genes: k141_681_353
   MetaNetX MNXR101402

173. Melibiose transport via diffusion (extracellular to periplasm) (MELIBtex)
   Melibiose [extracellular space] <-> Melibiose [periplasm]
   Genes: k141_681_353
   MetaNetX MNXR138589

174. Methanol transport via diffusion (extracellular to periplasm) (MEOHtex)
   Methanol [extracellular space] <-> Methanol [periplasm]
   Genes: k141_681_336 or k141_681_353 (can also be spontaneous)
   Rhea 34871, 34872; MetaNetX MNXR101464

175. D-methionine transport via diffusion (extracellular to periplasm) (METDtex)
   D-Methionine [extracellular space] <-> D-Methionine [periplasm]
   Genes: k141_681_353
   Rhea 34911, 34912; MetaNetX MNXR101473

176. L-methionine transport via diffusion (extracellular to periplasm) (METtex)
   L-Methionine [extracellular space] <-> L-Methionine [periplasm]
   Genes: k141_681_353
   MetaNetX MNXR101493

177. Magnesium (Mg+2) transport via diffusion (extracellular to periplasm) (MG2tex)
   Magnesium [extracellular space] <-> Magnesium [periplasm]
   Genes: k141_645_362 or k141_681_336 or k141_681_353
   Rhea 29827, 29828; MetaNetX MNXR101507

178. S-methyl-L-methionine transport via diffusion (extracellular to periplasm) (MMETtex)
   S-Methyl-L-methionine [extracellular space] <-> S-Methyl-L-methionine [periplasm]
   Genes: k141_681_353
   MetaNetX MNXR101659

179. Mannitol transport via diffusion (extracellular to periplasm) (MNLtex)
   D-Mannitol [extracellular space] <-> D-Mannitol [periplasm]
   Genes: k141_681_353
   MetaNetX MNXR101678

180. Manganese (Mn+2) transport via diffusion (extracellular to periplasm) (MNtex)
   Manganese [extracellular space] <-> Manganese [periplasm]
   Genes: k141_681_336 or k141_681_353
   Rhea 28699, 28700; MetaNetX MNXR101670

181. Molybdate transport via diffusion (extracellular to periplasm) (MOBDtex)
   Molybdate [extracellular space] <-> Molybdate [periplasm]
   Genes: k141_681_336 or k141_681_353
   Rhea 34907, 34908; MetaNetX MNXR101690

182. Methanesulfonate transport via diffusion (extracellular to periplasm) (MSO3tex)
   Methanesulfonate [extracellular space] <-> Methanesulfonate [periplasm]
   Genes: k141_681_336 or k141_681_353
   MetaNetX MNXR101742

183. Nitrious oxide transport via diffusion (extracellular to periplasm) (N2Otex)
   Nitrous oxide [extracellular space] <-> Nitrous oxide [periplasm]
   Genes: k141_681_353
   MetaNetX MNXR101797

184. Nicotinic acid transport via diffusion (extracellular to periplasm) (NACtex)
   Nicotinate [extracellular space] <-> Nicotinate [periplasm]
   Genes: k141_681_353
   MetaNetX MNXR101808

185. Sodium transport via diffusion (extracellular to periplasm) (NAtex)
   Sodium [extracellular space] <-> Sodium [periplasm]
   Genes: k141_681_336 or k141_681_353
   Rhea 34963, 34964; MetaNetX MNXR101804

186. Ammonia transport via diffusion (extracellular to periplasm) (NH4tex)
   Ammonium [extracellular space] <-> Ammonium [periplasm]
   Genes: k141_681_336 or k141_681_353 (can also be spontaneous)
   Rhea 28747, 28748; MetaNetX MNXR101950

187. Nickel transport via diffusion (extracellular to periplasm) (NI2tex)
   Nickel [extracellular space] <-> Nickel [periplasm]
   Genes: k141_681_336 or k141_681_353
   Rhea 29831, 29832; MetaNetX MNXR101958

188. NMN transport via diffusion (extracellular to periplasm) (NMNtex)
   NMN [extracellular space] <-> NMN [periplasm]
   Genes: k141_681_353
   Rhea 28482, 28483; MetaNetX MNXR101972

189. Nitrite transport via diffusion (extracellular to periplasm) (NO2tex)
   Nitrite [extracellular space] <-> Nitrite [periplasm]
   Genes: k141_681_336 or k141_681_353
   Rhea 28983, 28984; MetaNetX MNXR101912

190. Nitrate transport via diffusion (extracellular to periplasm) (NO3tex)
   Nitrate [extracellular space] <-> Nitrate [periplasm]
   Genes: k141_681_336 or k141_681_353
   Rhea 34923, 34924; MetaNetX MNXR101992

191. Nitric oxide transport via diffusion (extracellular to periplasm) (NOtex)
   Nitric oxide [extracellular space] <-> Nitric oxide [periplasm]
   Genes: k141_681_353
   MetaNetX MNXR101998

192. Superoxide anion transport via diffusion (extracellular to periplasm) (O2Stex)
   Superoxide anion [extracellular space] <-> Superoxide anion [periplasm]
   Genes: k141_681_353
   MetaNetX MNXR102089

193. Oxygen transport via diffusion (extracellular to periplasm) (O2tex)
   O2 [extracellular space] <-> O2 [periplasm]
   Genes: k141_681_353 (can also be spontaneous)
   MetaNetX MNXR102090

194. Octanoate transport via diffusion (extracellular to periplasm) (OCTAtex)
   Octanoate (n-C8:0) [extracellular space] <-> Octanoate (n-C8:0) [periplasm]
   Genes: k141_681_353
   Rhea 29759, 29760; MetaNetX MNXR99126

195. Ornithine transport via diffusion (extracellular to periplasm) (ORNtex)
   Ornithine [extracellular space] <-> Ornithine [periplasm]
   Genes: k141_681_353
   MetaNetX MNXR102223

196. Orotate transport via diffusion (extracellular to periplasm) (OROTtex)
   Orotate [extracellular space] <-> Orotate [periplasm]
   Genes: k141_681_353
   MetaNetX MNXR102230

197. Phenethylacetaldehyde transport via diffusion (extracellular to periplasm) (PACALDtex)
   Phenylacetaldehyde [extracellular space] <-> Phenylacetaldehyde [periplasm]
   Genes: k141_681_353
   MetaNetX MNXR102312

198. Phenethylamine transport via diffusion (extracellular to periplasm) (PEAMNtex)
   Phenethylamine [extracellular space] <-> Phenethylamine [periplasm]
   Genes: k141_681_353
   Rhea 29743, 29744; MetaNetX MNXR102462

199. Phosphoenolpyruvate transport via diffusion extracellular to periplasm (PEPtex)
   Phosphoenolpyruvate [extracellular space] <-> Phosphoenolpyruvate [periplasm]
   Genes: k141_681_353
   MetaNetX MNXR102494

200. L-phenylalanine transport via diffusion (extracellular to periplasm) (PHEtex)
   L-Phenylalanine [extracellular space] <-> L-Phenylalanine [periplasm]
   Genes: k141_681_353
   Rhea 27950, 27951; MetaNetX MNXR102637

201. Phosphate transport via diffusion (extracellular to periplasm) (PItex)
   Phosphate [extracellular space] <-> Phosphate [periplasm]
   Genes: k141_681_336 or k141_681_353
   Rhea 32823, 32824; MetaNetX MNXR102871

202. Pantothenate transport via diffusion (extracellular to periplasm) (PNTOtex)
   (R)-Pantothenate [extracellular space] <-> (R)-Pantothenate [periplasm]
   Genes: k141_681_353
   Rhea 34975, 34976; MetaNetX MNXR103051

203. Propanal transport via diffusion (extracellular to periplasm) (PPALtex)
   Propanal [extracellular space] <-> Propanal [periplasm]
   Genes: k141_681_353
   MetaNetX MNXR103071

204. Propionate transport via diffusion (PPAtex)
   Propionate (n-C3:0) [extracellular space] <-> Propionate (n-C3:0) [periplasm]
   Genes: k141_681_336 or k141_681_353
   MetaNetX MNXR103094

205. 3-phenylpropionate transport via diffusion (extracellular to periplasm) (PPPNtex)
   Phenylpropanoate [extracellular space] <-> Phenylpropanoate [periplasm]
   Genes: k141_681_353
   Rhea 29747, 29748; MetaNetX MNXR103136

206. Phosphonate transport via diffusion (extracellular to periplasm) (PPTtex)
   Phosphonate [extracellular space] <-> Phosphonate [periplasm]
   Genes: k141_681_353
   MetaNetX MNXR103151

207. L-Prolinylglycine transport via diffusion (extracellular to periplasm) (PROGLYtex)
   L-Prolinylglycine [extracellular space] <-> L-Prolinylglycine [periplasm]
   Genes: k141_681_353
   MetaNetX MNXR103191

208. L-proline transport via diffusion (extracellular to periplasm) (PROtex)
   L-Proline [extracellular space] <-> L-Proline [periplasm]
   Genes: k141_681_353
   MetaNetX MNXR103213

209. Phospho-L-serine transport via diffusion (extracellular to periplasm) (PSERtex)
   O-Phospho-L-serine [extracellular space] <-> O-Phospho-L-serine [periplasm]
   Genes: k141_681_353
   MetaNetX MNXR103246

210. Pseudouridine transport via diffusion (extracellular to periplasm) (PSURItex)
   Pseudouridine [extracellular space] <-> Pseudouridine [periplasm]
   Genes: k141_681_353

211. Putrescine transport via diffusion (extracellular to periplasm) (PTRCtex)
   Putrescine [extracellular space] <-> Putrescine [periplasm]
   Genes: k141_681_353
   MetaNetX MNXR103339

212. Pyridoxamine transport via diffusion (extracellular) (PYDAMtex)
   Pyridoxamine [extracellular space] <-> Pyridoxamine [periplasm]
   Genes: k141_681_353
   Rhea 28466, 28467; MetaNetX MNXR103358

213. Pyridoxine transport via diffusion (extracellular) (PYDXNtex)
   Pyridoxine [extracellular space] <-> Pyridoxine [periplasm]
   Genes: k141_681_353
   Rhea 28470, 28471; MetaNetX MNXR103364

214. Pyruvate transport via diffusion (extracellular to periplasm) (PYRtex)
   Pyruvate [extracellular space] <-> Pyruvate [periplasm]
   Genes: k141_681_336 or k141_681_353
   MetaNetX MNXR103384

215. Quinate transport via diffusion (extracellular to periplasm) (QUIN2tex)
   Quinate [extracellular space] <-> Quinate [periplasm]
   Genes: k141_681_353
   Rhea 35195, 35196; MetaNetX MNXR103397

216. Ribose 5-phosphate transport via diffusion (extracellular to periplasm) (R5Ptex)
   Alpha-D-Ribose 5-phosphate [extracellular space] <-> Alpha-D-Ribose 5-phosphate [periplasm]
   Genes: k141_681_353
   MetaNetX MNXR103411

217. Raffinose transport transport via diffusion extracellular to periplasm (RAFFtex)
   Raffinose [extracellular space] <-> Raffinose [periplasm]
   Genes: k141_681_353
   MetaNetX MNXR103418

218. Ribose transport via diffusion (extracellular to periplasm) (RIBtex)
   D-Ribose [extracellular space] <-> D-Ribose [periplasm]
   Genes: k141_681_353
   MetaNetX MNXR104036

219. Salmochelin SX via diffusion extracellular to periplasm (SALCHSXtex)
   Salmochelin-SX [extracellular space] <-> Salmochelin-SX [periplasm]
   Genes: k141_681_353
   MetaNetX MNXR104262

220. D-sorbitol transport via diffusion (extracellular to periplasm) (SBTtex)
   D-Sorbitol [extracellular space] <-> D-Sorbitol [periplasm]
   Genes: k141_681_353
   MetaNetX MNXR104288

221. Selenate transport via diffusion (extracellular to periplasm) (SELtex)
   Selenate [extracellular space] <-> Selenate [periplasm]
   Genes: k141_681_353
   Rhea 34887, 34888; MetaNetX MNXR104327

222. L-serine transport via diffusion (extracellular to periplasm) (SERtex)
   L-Serine [extracellular space] <-> L-Serine [periplasm]
   Genes: k141_681_353
   Rhea 35031, 35032; MetaNetX MNXR104354

223. Shikimate transport via diffusion (extracellular to periplasm) (SKMtex)
   Shikimate [extracellular space] <-> Shikimate [periplasm]
   Genes: k141_681_353
   MetaNetX MNXR104394

224. Selenite transport via diffusion (extracellular to periplasm) (SLNTtex)
   Selenite [extracellular space] <-> Selenite [periplasm]
   Genes: k141_681_353
   Rhea 34891, 34892; MetaNetX MNXR104325

225. Sulfite transport via diffusion (extracellular to periplasm) (SO3tex)
   Sulfite [extracellular space] <-> Sulfite [periplasm]
   Genes: k141_681_336 or k141_681_353
   MetaNetX MNXR104460

226. Sulfate transport via diffusion (extracellular to periplasm) (SO4tex)
   Sulfate [extracellular space] <-> Sulfate [periplasm]
   Genes: k141_681_336 or k141_681_353
   Rhea 34983, 34984; MetaNetX MNXR104469

227. Spermidine transport via diffusion (extracellular to periplasm) (SPMDtex)
   Spermidine [extracellular space] <-> Spermidine [periplasm]
   Genes: k141_681_353
   Rhea 35039, 35040; MetaNetX MNXR104495

228. Succinate transport via diffusion (extracellular to periplasm) (SUCCtex)
   Succinate [extracellular space] <-> Succinate [periplasm]
   Genes: k141_681_353
   MetaNetX MNXR104619

229. Sucrose transport transport via diffusion (extracellular to periplasm) (SUCRtex)
   Sucrose [extracellular space] <-> Sucrose [periplasm]
   Genes: k141_681_353
   MetaNetX MNXR104641

230. Sucrose transport via permease (SUCtpp)
   Sucrose [periplasm] -> Sucrose [cytosol]
   Genes: k141_681_220
   MetaNetX MNXR104641

231. Sulfoaceate transport via diffusion (extracellular to periplasm) (SULFACtex)
   Sulfoacetate [extracellular space] <-> Sulfoacetate [periplasm]
   Genes: k141_681_336 or k141_681_353
   MetaNetX MNXR104646

232. D Tagatose transport via diffusion extracellular to periplasm (TAGtex)
   D-Tagatose [extracellular space] <-> D-Tagatose [periplasm]
   Genes: k141_681_353
   MetaNetX MNXR104707

233. D-tartrate transport via diffusion (extracellular to periplasm) (TARTRDtex)
   D-tartrate [extracellular space] <-> D-tartrate [periplasm]
   Genes: k141_681_353
   Rhea 35199, 35200; MetaNetX MNXR104722

234. Tartrate transport via diffusion (extracellular to periplasm) (TARTRtex)
   L-tartrate [extracellular space] <-> L-tartrate [periplasm]
   Genes: k141_681_353
   MetaNetX MNXR104724

235. Taurine transport via diffusion (extracellular to periplasm) (TAURtex)
   Taurine [extracellular space] <-> Taurine [periplasm]
   Genes: k141_681_336 or k141_681_353
   MetaNetX MNXR104733

236. Thiocyanate transport via diffusion (extracellular to periplasm) (TCYNTtex)
   Thiocyanate [extracellular space] <-> Thiocyanate [periplasm]
   Genes: k141_681_353
   MetaNetX MNXR104749

237. Tetrathionate transport via diffusion extracellular to periplasm (TETtex)
   Tetrathionate [extracellular space] <-> Tetrathionate [periplasm]
   Genes: k141_681_353
   MetaNetX MNXR104796

238. Thymidine transport via diffusion (extracellular to periplasm) (THMDtex)
   Thymidine [extracellular space] <-> Thymidine [periplasm]
   Genes: k141_681_353
   MetaNetX MNXR104821

239. Thiamine transport via diffusion (extracellular to periplasm) (THMtex)
   Thiamin [extracellular space] <-> Thiamin [periplasm]
   Genes: k141_681_353
   MetaNetX MNXR131128

240. Phospho-L-threonine transport via diffusion (extracellular to periplasm) (THRPtex)
   L-Threonine O-3-phosphate [extracellular space] <-> L-Threonine O-3-phosphate [periplasm]
   Genes: k141_681_353
   MetaNetX MNXR104845

241. L-threonine transport via diffusion (extracellular to periplasm) (THRtex)
   L-Threonine [extracellular space] <-> L-Threonine [periplasm]
   Genes: k141_681_353
   Rhea 35019, 35020; MetaNetX MNXR104852

242. Thymine transport via diffusion (extracellular to periplasm) (THYMtex)
   Thymine [extracellular space] <-> Thymine [periplasm]
   Genes: k141_681_353
   MetaNetX MNXR104853

243. Trimethylamine N-oxide transport via diffusion (extracellular to periplasm) (TMAOtex)
   Trimethylamine N-oxide [extracellular space] <-> Trimethylamine N-oxide [periplasm]
   Genes: k141_681_353
   MetaNetX MNXR104882

244. Trimethylamine transport via diffusion (extracellular to periplasm) (TMAtex)
   Trimethylamine [extracellular space] <-> Trimethylamine [periplasm]
   Genes: k141_681_353
   MetaNetX MNXR104884

245. Trehalose transport via diffusion (extracellular to periplasm) (TREtex)
   Trehalose [extracellular space] <-> Trehalose [periplasm]
   Genes: k141_681_353
   Rhea 17629, 17630; MetaNetX MNXR104933

246. L-tryptophan transport via diffusion (extracellular to periplasm) (TRPtex)
   L-Tryptophan [extracellular space] <-> L-Tryptophan [periplasm]
   Genes: k141_681_353
   MetaNetX MNXR104949

247. Thiosulfate transport via diffusion (extracellular to periplasm) (TSULtex)
   Thiosulfate [extracellular space] <-> Thiosulfate [periplasm]
   Genes: k141_681_336 or k141_681_353
   Rhea 32807, 32808; MetaNetX MNXR104966

248. Tetracycline transport via diffusion (extracellular to periplasm) (TTRCYCtex)
   Tetracycline [extracellular space] <-> Tetracycline [periplasm]
   Genes: k141_681_353
   Rhea 35239, 35240; MetaNetX MNXR104976

249. Tyramine transport via diffusion (extracellular to periplasm) (TYMtex)
   Tyramine [extracellular space] <-> Tyramine [periplasm]
   Genes: k141_681_353
   MetaNetX MNXR104985

250. Phopho-L-tyrosine transport via diffusion (extracellular to periplasm) (TYRPtex)
   Phosphotyrosine [extracellular space] <-> Phosphotyrosine [periplasm]
   Genes: k141_681_353
   MetaNetX MNXR104999

251. L-tyrosine transport via diffusion (extracellular to periplasm) (TYRtex)
   L-Tyrosine [extracellular space] <-> L-Tyrosine [periplasm]
   Genes: k141_681_353
   MetaNetX MNXR105002

252. UDP-N-acetyl-D-glucosamine transport via diffusion (extracellular to periplasm) (UACGAMtex)
   UDP-N-acetyl-D-glucosamine [extracellular space] <-> UDP-N-acetyl-D-glucosamine [periplasm]
   Genes: k141_681_353
   MetaNetX MNXR105021

253. UDP-N-acetyl-D-galactosamine transport via diffusion (extracellular to periplasm) (UDPACGALtex)
   UDP-N-acetyl-D-galactosamine [extracellular space] <-> UDP-N-acetyl-D-galactosamine [periplasm]
   Genes: k141_681_353
   MetaNetX MNXR105046

254. UDPgalactose transport via diffusion (extracellular to periplasm) (UDPGALtex)
   UDPgalactose [extracellular space] <-> UDPgalactose [periplasm]
   Genes: k141_681_353
   MetaNetX MNXR105061

255. UDP-D-glucuronate transport via diffusion (extracellular to periplasm) (UDPGLCURtex)
   UDP-D-glucuronate [extracellular space] <-> UDP-D-glucuronate [periplasm]
   Genes: k141_681_353
   MetaNetX MNXR105066

256. UDPglucose transport via diffusion (extracellular to periplasm) (UDPGtex)
   UDPglucose [extracellular space] <-> UDPglucose [periplasm]
   Genes: k141_681_353
   MetaNetX MNXR143086

257. UMP transport via diffusion (extracellular to periplasm) (UMPtex)
   UMP [extracellular space] <-> UMP [periplasm]
   Genes: k141_681_353
   Rhea 27926, 27927; MetaNetX MNXR105127

258. Uric acid transport (URATEtex)
   Urate [extracellular space] <-> Urate [periplasm]
   Genes: k141_681_353

259. Uracil transport via diffusion (extracellular to periplasm) (URAtex)
   Uracil [extracellular space] <-> Uracil [periplasm]
   Genes: k141_681_353
   Rhea 27318, 27319; MetaNetX MNXR105147

260. Urea transport via diffusion (extracellular to periplasm) (UREAtex)
   Urea [extracellular space] <-> Urea [periplasm]
   Genes: k141_681_353
   Rhea 32799, 32800; MetaNetX MNXR105156

261. L-valine transport via diffusion (extracellular to periplasm) (VALtex)
   L-Valine [extracellular space] <-> L-Valine [periplasm]
   Genes: k141_681_336 or k141_681_353
   Rhea 29703, 29704; MetaNetX MNXR105190

262. Xanthine transport via diffusion (extracellular to periplasm) (XANtex)
   Xanthine [extracellular space] <-> Xanthine [periplasm]
   Genes: k141_681_353
   MetaNetX MNXR105226

263. XMP transport via diffusion (extracellular to periplasm) (XMPtex)
   Xanthosine 5'-phosphate [extracellular space] <-> Xanthosine 5'-phosphate [periplasm]
   Genes: k141_681_353
   MetaNetX MNXR105231

264. Xanthosine transport via diffusion (extracellular to periplasm) (XTSNtex)
   Xanthosine [extracellular space] <-> Xanthosine [periplasm]
   Genes: k141_681_353
   MetaNetX MNXR105247

265. D-xylose transport via diffusion (extracellular to periplasm) (XYLtex)
   D-Xylose [extracellular space] <-> D-Xylose [periplasm]
   Genes: k141_681_353
   MetaNetX MNXR105270

266. Zinc (Zn+2) transport via diffusion (extracellular to periplasm) (Zn2tex)
   Zinc [extracellular space] <-> Zinc [periplasm]
   Genes: k141_681_336 or k141_681_353
   Rhea 29351, 29352; MetaNetX MNXR105280